KBase model GCF_000015445.1: Glyoxylate and dicarboxylate metabolism
Organism: Bartonella bacilliformis KC583
4 reactions and 2 genes.
The model file names no subsystems; reactions are grouped by the subsystem or pathway that their identifiers have in BiGG, VMH, KEGG or MetaCyc, so a group may be only a fragment of its pathway.

- H2O + NAD + Glyoxalate <=> NADH + 2 H+ + Oxalate in the cytosol. aldehyde dehydrogenase (glyoxylate, NAD), encoded by BARBAKC583_RS01400.
- H2O + 2-Phosphoglycolate => Phosphate + Glycolate in the cytosol. 2-Phosphoglycolate phosphohydrolase (EC 3.1.3.18), encoded by BARBAKC583_RS01985.
- NADH + CO2 + NH3 + 5-10-Methylenetetrahydrofolate => NAD + Glycine + Tetrahydrofolate in the cytosol. glycine synthase (EC 1.4.4.2, 1.8.1.4, 2.1.2.10), no gene assigned.
- CO2 + Glycolaldehyde => H+ + Hydroxypyruvate in the cytosol. hydroxypyruvate carboxy-lyase (glycolaldehyde-forming) (EC 4.1.1.40), no gene assigned.

Genes: BARBAKC583_RS01400, BARBAKC583_RS01985